One subsystem of EMBL GEMs Propionibacterium acidifaciens DSM 21887, a genome-scale metabolic model of Propionibacterium acidifaciens DSM 21887: 3 reactions and 3 genes.
The model file names no subsystems; reactions are grouped by the subsystem or pathway that their identifiers have in BiGG, VMH, KEGG or MetaCyc, so a group may be only a fragment of its pathway.

reaction | equation | compartment | EC | gene rule | PMID
Methylglyoxal synthase | Dihydroxyacetone phosphate -> Methylglyoxal + Phosphate | cytosol | 4.2.3.3 | EGX94_RS07320 (can also be spontaneous) | -
Aldose reductase (methylglyoxal) | H+ + Methylglyoxal + Nicotinamide adenine dinucleotide phosphate - reduced -> Acetol + Nicotinamide adenine dinucleotide phosphate | cytosol | 1.1.1.- | EGX94_RS05300 | -
D-Lactaldehyde:NAD+ 1-oxidoreductase | H+ + Methylglyoxal + Nicotinamide adenine dinucleotide - reduced -> D-Lactaldehyde + Nicotinamide adenine dinucleotide | cytosol | 1.1.1.79 | WP_043150501.1 | -

Genes: EGX94_RS05300, WP_043150501.1, EGX94_RS07320

Subsystem: Methylglyoxal Metabolism